A KEGG organism pathway
Organism: Lycium barbarum (goji berry) (Eukaryotes > Plants > Eudicots > Nightshade family) (part 6 of 14)
The steps and any description are KEGG's general ones. This genome's genes are matched to them by orthology.

Reaction sequence 72:
(3) cis-3,4-Leucopelargonidin <=> Pelargonidin. cis-3,4-Leucopelargonidin + 2-Oxoglutarate + Oxygen <=> Pelargonidin + Succinate + CO2 + 2 H2O (R04276, EC 1.14.20.4). Catalysed by anthocyanidin synthase: 132634997.

Reaction sequence 73:
(1) L-Glutamate <=> L-Glutamyl 5-phosphate. ATP + L-Glutamate <=> ADP + L-Glutamyl 5-phosphate (R00239, EC 2.7.2.11). Catalysed by delta-1-pyrroline-5-carboxylate synthetase: 132606142, 132608787.
(2) L-Glutamyl 5-phosphate <=> L-Glutamate 5-semialdehyde. L-Glutamate 5-semialdehyde + Orthophosphate + NADP+ <=> L-Glutamyl 5-phosphate + NADPH + H+ (R03313, EC 1.2.1.41). Catalysed by delta-1-pyrroline-5-carboxylate synthetase: 132606142, 132608787.
(3) L-Glutamate 5-semialdehyde <=> (S)-1-Pyrroline-5-carboxylate. L-Glutamate 5-semialdehyde <=> (S)-1-Pyrroline-5-carboxylate + H2O (R03314). Non-enzymatic.
(4) (S)-1-Pyrroline-5-carboxylate <=> L-Proline. Reaction R01251 (132625169), as in step 3 of reaction sequence 61.

Reaction sequence 74:
(1) Triacylglycerol <=> 1,2-Diacyl-sn-glycerol. Triacylglycerol + H2O <=> 1,2-Diacyl-sn-glycerol + Fatty acid (R02250, EC 3.1.1.3). Catalysed by TAG lipase / steryl ester hydrolase / phospholipase A2 / LPA acyltransferase: 132605498, 132607429.
(2) 1,2-Diacyl-sn-glycerol <=> 1-Acylglycerol. 1,2-Diacyl-sn-glycerol + H2O <=> 1-Acylglycerol + Fatty acid (R02687, EC 3.1.1.3). Catalysed by TAG lipase / steryl ester hydrolase / phospholipase A2 / LPA acyltransferase: 132605498, 132607429.
(3) 1-Acylglycerol <=> Glycerol. 1-Acylglycerol + H2O <=> Glycerol + Fatty acid (R01351, EC 3.1.1.23). Catalysed by acylglycerol lipase: 132617714, 132623382, 132624017, 132624667, 132632348.

Reaction sequence 75:
(1) Choline <=> Betaine aldehyde. Choline + Oxygen + 2 Reduced ferredoxin + 2 H+ <=> Betaine aldehyde + 2 H2O + 2 Oxidized ferredoxin (R07409, EC 1.14.15.7). Catalysed by choline monooxygenase: 132603183.
(2) Betaine aldehyde <=> Betaine. Betaine aldehyde + NAD+ + H2O <=> Betaine + NADH + 2 H+ (R02565, EC 1.2.1.8). Catalysed by betaine-aldehyde dehydrogenase: 132601245, 132632757, 132632758; aldehyde dehydrogenase family 7 member A1: 132610006, 132633524. Alternatively: Betaine aldehyde + NADP+ + H2O <=> Betaine + NADPH + 2 H+ (R02566, EC 1.2.1.8). Catalysed by betaine-aldehyde dehydrogenase: 132601245, 132632757, 132632758; aldehyde dehydrogenase family 7 member A1: 132610006, 132633524.

Reaction sequence 76:
(1) Nitrate <=> Nitrite. Nitrite + NAD+ + H2O <=> Nitrate + NADH + H+ (R00794, EC 1.7.1.1, 1.7.1.2). Catalysed by nitrate reductase (NAD(P)H): 132627089, 132627095. Alternatively: Nitrite + NADP+ + H2O <=> Nitrate + NADPH + H+ (R00796, EC 1.7.1.2, 1.7.1.3). Catalysed by nitrate reductase (NAD(P)H): 132627089, 132627095.
(2) Nitrite <=> Ammonia. Ammonia + 2 H2O + 6 Oxidized ferredoxin <=> Nitrite + 6 Reduced ferredoxin + 6 H+ (R00790, EC 1.7.7.1). Catalysed by ferredoxin-nitrite reductase: 132599081, 132606537.

Reaction sequence 77:
(1) Pectin <=> Pectate. Pectin + n H2O <=> n Methanol + Pectate (R02362, EC 3.1.1.11). Catalysed by pectinesterase: 132600094, 132600261, 132600343, 132601335, 132602684, 132603354, 132603769, 132604907, 132605580, 132605581, 132605898, 132605974, 132608192, 132608384, 132608856, 132608857, 132608867, 132611175, 132612120, 132616503, 132616846, 132618218, 132618797, 132621104, 132621275, 132621405, 132622895, 132623142, 132623152, 132623219, 132623653, 132626628, 132626686, 132631733, 132633557, 132633986, 132636838, 132641866, 132642209, 132642287, 132642288, 132644893, 132644897, 132644911, 132645727, 132645728, 132645896, 132645990, 132645991, 132645992.
(2) Pectate <=> Digalacturonate. Pectate + H2O <=> Digalacturonate + Pectate (R02360, EC 3.2.1.15). Catalysed by polygalacturonase: 132599791, 132602603, 132602605, 132602606, 132602608, 132602609, 132602610, 132602611, 132602612, 132602615, 132602616, 132607395, 132607396, 132611364, 132611366, 132611370, 132614562, 132625575, 132632983, 132634218, 132636028, 132636225, 132637663, 132638428, 132638429, 132638430, 132638432, 132638444, 132638817.
(3) Digalacturonate <=> D-Galacturonate. Digalacturonate + H2O <=> 2 D-Galacturonate (R07413, EC 3.2.1.67). Catalysed by galacturan 1,4-alpha-galacturonidase: 132604906, 132615599, 132617850, 132619309, 132621089, 132624091, 132624465, 132636699, 132638742, 132638743, 132638744, 132638745, 132642596, 132644356.

Reaction sequence 78:
(1) Ethanolamine <=> Ethanolamine phosphate. ATP + Ethanolamine <=> ADP + Ethanolamine phosphate (R01468, EC 2.7.1.82). Catalysed by ethanolamine kinase: 132606249, 132635794; choline/ethanolamine kinase: 132622455, 132627380.
(2) Ethanolamine phosphate <=> CDP-ethanolamine. CTP + Ethanolamine phosphate <=> Diphosphate + CDP-ethanolamine (R02038, EC 2.7.7.14). Catalysed by ethanolamine-phosphate cytidylyltransferase: 132603282, 132606700, 132640594.
(3) CDP-ethanolamine <=> Phosphatidylethanolamine. CDP-ethanolamine + 1,2-Diacyl-sn-glycerol <=> CMP + Phosphatidylethanolamine (R02057, EC 2.7.8.1). Catalysed by ethanolaminephosphotransferase: 132641874.

Reaction sequence 79:
(1) Carbamoyl phosphate + L-Ornithine <=> L-Citrulline. Carbamoyl phosphate + L-Ornithine <=> Orthophosphate + L-Citrulline (R01398, EC 2.1.3.3). Catalysed by ornithine carbamoyltransferase: 132604145, 132628044.
(2) L-Citrulline + L-Aspartate <=> N-(L-Arginino)succinate. ATP + L-Citrulline + L-Aspartate <=> AMP + Diphosphate + N-(L-Arginino)succinate (R01954, EC 6.3.4.5). Catalysed by argininosuccinate synthase: 132641964, 132641965.
(3) N-(L-Arginino)succinate <=> L-Arginine + Fumarate. N-(L-Arginino)succinate <=> Fumarate + L-Arginine (R01086, EC 4.3.2.1). Catalysed by argininosuccinate lyase: 132627628.

Reaction sequence 80:
(1) UDP-glucose <=> UDP-glucuronate. UDP-glucose + H2O + 2 NAD+ <=> UDP-glucuronate + 2 NADH + 2 H+ (R00286, EC 1.1.1.22). Catalysed by UDPglucose 6-dehydrogenase: 132600441, 132617236, 132621378, 132621484, 132632879.
(2) UDP-glucuronate <=> UDP-D-xylose. UDP-glucuronate <=> UDP-D-xylose + CO2 (R01384, EC 4.1.1.35). Catalysed by UDP-glucuronate decarboxylase: 132604525, 132606917, 132608558, 132609204, 132614320, 132621382, 132630179, 132640186, 132643540; UDP-apiose/xylose synthase: 132600512, 132604470, 132626260.
(3) UDP-D-xylose <=> UDP-L-arabinose. UDP-L-arabinose <=> UDP-D-xylose (R01473, EC 5.1.3.5). Catalysed by UDP-arabinose 4-epimerase: 132617920, 132623173, 132626877, 132636713.

Reaction sequence 81:
(1) D-Glucose 1-phosphate <=> UDP-glucose. Reaction R00289 (132613987, 132640243, 132645100, 132627176, 132609022), as in step 1 of reaction sequence 49.
(2) UDP-glucose <=> UDP-6-sulfoquinovose. UDP-glucose + Sulfite <=> UDP-6-sulfoquinovose + H2O (R05775, EC 3.13.1.1). Catalysed by UDP-sulfoquinovose synthase: 132635910.
(3) UDP-6-sulfoquinovose + 1,2-Diacyl-sn-glycerol <=> Sulfoquinovosyldiacylglycerol. UDP-6-sulfoquinovose + 1,2-Diacyl-sn-glycerol <=> Sulfoquinovosyldiacylglycerol + UDP (R06867). Catalysed by sulfoquinovosyltransferase: 132607009, 132630714.

Reaction sequence 82:
(1) UDP-glucose <=> UDP-4-dehydro-6-deoxy-D-glucose. UDP-glucose <=> UDP-4-dehydro-6-deoxy-D-glucose + H2O (R00293, EC 4.2.1.76). Catalysed by UDP-glucose 4,6-dehydratase: 132620390, 132629226, 132638291.
(2) UDP-4-dehydro-6-deoxy-D-glucose <=> UDP-4-keto-rhamnose (R08704, EC 1.1.1.-, 5.1.3.-). Catalysed by 3,5-epimerase/4-reductase: 132634986.
(3) UDP-4-keto-rhamnose <=> UDP-L-rhamnose. UDP-4-keto-rhamnose + NADPH + H+ <=> UDP-L-rhamnose + NADP+ (R08705, EC 1.1.1.-). Catalysed by 3,5-epimerase/4-reductase: 132634986.

Reaction sequence 83:
(1) myo-Inositol <=> D-Glucuronate. myo-Inositol + Oxygen <=> D-Glucuronate + H2O (R01184, EC 1.13.99.1). Catalysed by inositol oxygenase: 132604354, 132614465, 132619377, 132636849, 132637291.
(2) D-Glucuronate <=> D-Glucuronate 1-phosphate. ATP + D-Glucuronate <=> ADP + D-Glucuronate 1-phosphate (R01476, EC 2.7.1.43). Catalysed by glucuronokinase: 132622457.
(3) D-Glucuronate 1-phosphate <=> UDP-glucuronate. UTP + D-Glucuronate 1-phosphate <=> Diphosphate + UDP-glucuronate (R01381, EC 2.7.7.64). Catalysed by UDP-sugar pyrophosphorylase: 132627176.

Reaction sequence 84:
(1) Sulfate <=> Adenylyl sulfate. ATP + Sulfate <=> Diphosphate + Adenylyl sulfate (R00529, EC 2.7.7.4). Catalysed by 3'-phosphoadenosine 5'-phosphosulfate synthase: 132608978, 132610236, 132616830.
(2) Adenylyl sulfate <=> Sulfite. AMP + Sulfite + Glutathione disulfide <=> Adenylyl sulfate + 2 Glutathione (R05717, EC 1.8.4.9). Catalysed by adenylyl-sulfate reductase (glutathione): 132606308, 132621429.
(3) Sulfite <=> Hydrogen sulfide. Hydrogen sulfide + 6 Oxidized ferredoxin + 3 H2O <=> Sulfite + 6 Reduced ferredoxin + 6 H+ (R00859, EC 1.8.7.1). Catalysed by sulfite reductase (ferredoxin): 132643595.

Reaction sequence 85:
(1) L-Serine <=> O-Acetyl-L-serine. L-Serine + Acetyl-CoA <=> O-Acetyl-L-serine + CoA (R00586, EC 2.3.1.30). Catalysed by serine O-acetyltransferase: 132616866, 132621875, 132627979, 132636864.
(2) O-Acetyl-L-serine + Hydrogen sulfide <=> L-Cysteine. O-Acetyl-L-serine + Hydrogen sulfide <=> L-Cysteine + Acetate (R00897, EC 2.5.1.47). Catalysed by cysteine synthase: 132609306, 132610952, 132618256, 132645237, 132645241; L-3-cyanoalanine synthase/ cysteine synthase: 132632838, 132645564.

Reaction sequence 86:
(1) L-Arginine <=> L-Ornithine. L-Arginine + H2O <=> L-Ornithine + Urea (R00551, EC 3.5.3.1). Catalysed by arginase: 132645721.
(2) L-Ornithine <=> Putrescine. L-Ornithine <=> Putrescine + CO2 (R00670, EC 4.1.1.17). Catalysed by ornithine decarboxylase: 132628161, 132632380, 132634142, 132634143.

Reaction sequence 87:
(1) L-Glutamate <=> gamma-L-Glutamyl-L-cysteine. ATP + L-Glutamate + L-Cysteine <=> ADP + Orthophosphate + gamma-L-Glutamyl-L-cysteine (R00894, EC 6.3.2.2). Catalysed by glutamate---cysteine ligase: 132634894.
(2) gamma-L-Glutamyl-L-cysteine <=> Glutathione. ATP + gamma-L-Glutamyl-L-cysteine + Glycine <=> ADP + Orthophosphate + Glutathione (R00497, EC 6.3.2.3). Catalysed by glutathione synthase: 132645172.

Reaction sequence 88:
(1) Sphingosine <=> Sphingosine 1-phosphate. Sphingosine + ATP <=> Sphingosine 1-phosphate + ADP (R01926, EC 2.7.1.91). Catalysed by sphingosine kinase: 132618506, 132621316.
(2) Sphingosine 1-phosphate <=> Ethanolamine phosphate. Sphingosine 1-phosphate <=> Ethanolamine phosphate + Hexadecenal (R06516, EC 4.1.2.27). Catalysed by sphinganine-1-phosphate aldolase: 132641308.

Reaction sequence 89:
(1) Homogentisate + all-trans-Nonaprenyl diphosphate <=> 2-Methyl-6-solanyl-1,4-benzoquinol. Homogentisate + all-trans-Nonaprenyl diphosphate <=> 2-Methyl-6-solanyl-1,4-benzoquinol + Diphosphate + CO2 (R08782, EC 2.5.1.117). Catalysed by homogentisate solanesyltransferase: 132637052.
(2) 2-Methyl-6-solanyl-1,4-benzoquinol <=> Plastoquinol-9. S-Adenosyl-L-methionine + 2-Methyl-6-solanyl-1,4-benzoquinol <=> S-Adenosyl-L-homocysteine + Plastoquinol-9 (R10709, EC 2.1.1.295). Catalysed by MPBQ/MSBQ methyltransferase: 132610759, 132616528.

Reaction sequence 90:
(1) L-Arabinose <=> beta-L-Arabinose 1-phosphate. ATP + L-Arabinose <=> ADP + beta-L-Arabinose 1-phosphate (R01754, EC 2.7.1.46). Catalysed by L-arabinokinase: 132603329, 132635586.
(2) beta-L-Arabinose 1-phosphate <=> UDP-L-arabinose. UTP + beta-L-Arabinose 1-phosphate <=> Diphosphate + UDP-L-arabinose (R03077, EC 2.7.7.64). Catalysed by UDP-sugar pyrophosphorylase: 132627176.

Reaction sequence 91:
(1) GDP-mannose <=> GDP-4-dehydro-6-deoxy-D-mannose. GDP-mannose <=> GDP-4-dehydro-6-deoxy-D-mannose + H2O (R00888, EC 4.2.1.47). Catalysed by GDPmannose 4,6-dehydratase: 132622736, 132633163.
(2) GDP-4-dehydro-6-deoxy-D-mannose <=> GDP-L-fucose. GDP-L-fucose + NADP+ <=> GDP-4-dehydro-6-deoxy-D-mannose + NADPH + H+ (R05692, EC 1.1.1.271). Catalysed by GDP-L-fucose synthase: 132602052, 132602904.

Reaction sequence 92:
(1) L-Fucose <=> L-Fucose 1-phosphate. ATP + L-Fucose <=> ADP + L-Fucose 1-phosphate (R03161, EC 2.7.1.52). Catalysed by fucokinase / fucose-1-phosphate guanylyltransferase: 132645416.
(2) L-Fucose 1-phosphate <=> GDP-L-fucose. GTP + L-Fucose 1-phosphate <=> Diphosphate + GDP-L-fucose (R01951, EC 2.7.7.30). Catalysed by fucokinase / fucose-1-phosphate guanylyltransferase: 132645416.

Reaction sequence 93:
(1) Acetyl-CoA + Oxaloacetate <=> Citrate. Reaction R00351 (132636566, 132645065), as in step 1 of reaction sequence 25.
(2) Citrate <=> Isocitrate. Reaction R01325 (132616726, 132617880, 132636643), as in step 2 of reaction sequence 25. Then: Reaction R01900 (132616726, 132617880, 132636643), as in step 2 of reaction sequence 25. Alternatively: Reaction R01324 (132616726, 132617880, 132636643), as in step 2 of reaction sequence 25.
(3) Isocitrate <=> 2-Oxoglutarate. Reaction R01899 (132614311, 132622012, 132624788), as in step 3 of reaction sequence 25. Then: Reaction R00268 (132614311, 132622012, 132624788), as in step 3 of reaction sequence 25. Alternatively: Reaction R00267 (132614311, 132622012, 132624788), as in step 3 of reaction sequence 25. Alternatively: Reaction R00709 (132599390, 132606053, 132606678, 132622029, 132623750), as in step 3 of reaction sequence 25.
(4) 2-Oxoglutarate + Enzyme N6-(lipoyl)lysine => [Dihydrolipoyllysine-residue succinyltransferase] S-succinyldihydrolipoyllysine. 2-Oxoglutarate + Thiamin diphosphate <=> 3-Carboxy-1-hydroxypropyl-ThPP + CO2 (R00621, EC 1.2.4.2). Catalysed by 2-oxoglutarate dehydrogenase E1 component: 132615740, 132640175. Then: 3-Carboxy-1-hydroxypropyl-ThPP + Enzyme N6-(lipoyl)lysine <=> [Dihydrolipoyllysine-residue succinyltransferase] S-succinyldihydrolipoyllysine + Thiamin diphosphate (R03316, EC 1.2.4.2). Catalysed by 2-oxoglutarate dehydrogenase E1 component: 132615740, 132640175. Alternatively: 2-Oxoglutarate + Enzyme N6-(lipoyl)lysine <=> [Dihydrolipoyllysine-residue succinyltransferase] S-succinyldihydrolipoyllysine + CO2 (R01700, EC 1.2.4.2). Catalysed by 2-oxoglutarate dehydrogenase E1 component: 132615740, 132640175.
(5) [Dihydrolipoyllysine-residue succinyltransferase] S-succinyldihydrolipoyllysine => Succinyl-CoA + Enzyme N6-(dihydrolipoyl)lysine. Succinyl-CoA + Enzyme N6-(dihydrolipoyl)lysine <=> CoA + [Dihydrolipoyllysine-residue succinyltransferase] S-succinyldihydrolipoyllysine (R02570, EC 2.3.1.61). Catalysed by 2-oxoglutarate dehydrogenase E2 component (dihydrolipoamide succinyltransferase): 132616629, 132636335.
(6) Enzyme N6-(dihydrolipoyl)lysine <=> Enzyme N6-(lipoyl)lysine. Reaction R07618 (132598429, 132604479, 132640319, 132640331), as in step 4 of reaction sequence 21.
(7) Succinyl-CoA <=> Succinate. GTP + Succinate + CoA <=> GDP + Orthophosphate + Succinyl-CoA (R00432, EC 6.2.1.4). Catalysed by succinyl-CoA synthetase alpha subunit: 132621618, 132625484; succinyl-CoA synthetase beta subunit: 132607776. Alternatively: ITP + Succinate + CoA <=> IDP + Orthophosphate + Succinyl-CoA (R00727, EC 6.2.1.4). Catalysed by succinyl-CoA synthetase alpha subunit: 132621618, 132625484; succinyl-CoA synthetase beta subunit: 132607776.
(8) Succinate <=> Fumarate. Quinone + Succinate <=> Hydroquinone + Fumarate (R02164, EC 1.3.5.1). Catalysed by succinate dehydrogenase (ubiquinone) flavoprotein subunit: 132624908; succinate dehydrogenase (ubiquinone) iron-sulfur subunit: 132615065, 132615314, 132621603.
(9) Fumarate <=> (S)-Malate. (S)-Malate <=> Fumarate + H2O (R01082, EC 4.2.1.2). Catalysed by fumarate hydratase, class II: 132605578, 132608826.
(10) (S)-Malate <=> Oxaloacetate. Reaction R00342 (132609046, 132645761, 132598891, 132610033, 132619152, 132622250, 132632941, 132636434), as in step 6 of reaction sequence 35.

Reaction sequence 94 (genes listed for only part of it):
(1) trans,trans-Farnesyl diphosphate <=> Presqualene diphosphate. 2 trans,trans-Farnesyl diphosphate <=> Diphosphate + Presqualene diphosphate (R00702, EC 2.5.1.21). Catalysed by farnesyl-diphosphate farnesyltransferase: 132599223, 132606587, 132607502, 132609847, 132636310.
(2) Presqualene diphosphate <=> Squalene. Presqualene diphosphate + NADPH + H+ <=> Diphosphate + Squalene + NADP+ (R02872, EC 2.5.1.21). Catalysed by farnesyl-diphosphate farnesyltransferase: 132599223, 132606587, 132607502, 132609847, 132636310.
(3) Squalene <=> (S)-2,3-Epoxysqualene. Squalene + Oxygen + [Reduced NADPH---hemoprotein reductase] <=> (S)-2,3-Epoxysqualene + [Oxidized NADPH---hemoprotein reductase] + H2O (R02874, EC 1.14.14.17). Catalysed by squalene monooxygenase: 132621802, 132627737.
(4) (S)-2,3-Epoxysqualene <=> Lanosterol. Reaction R03199. No gene is listed for this step.
(5) Lanosterol <=> 4,4-Dimethyl-5alpha-cholesta-8,14,24-trien-3beta-ol. Lanosterol + 3 [Reduced NADPH---hemoprotein reductase] + 3 Oxygen <=> 4,4-Dimethyl-5alpha-cholesta-8,14,24-trien-3beta-ol + Formate + 3 [Oxidized NADPH---hemoprotein reductase] + 4 H2O (R05640, EC 1.14.14.154). Catalysed by sterol 14alpha-demethylase: 132625803.
(6) 4,4-Dimethyl-5alpha-cholesta-8,14,24-trien-3beta-ol <=> 14-Demethyllanosterol. 14-Demethyllanosterol + NADP+ <=> 4,4-Dimethyl-5alpha-cholesta-8,14,24-trien-3beta-ol + NADPH + H+ (R05639, EC 1.3.1.70). Catalysed by Delta14-sterol reductase: 132629912.
(7) 14-Demethyllanosterol <=> 4alpha-Methylzymosterol-4-carboxylate. Reaction R07509. No gene is listed for this step.
(8) 4alpha-Methylzymosterol-4-carboxylate <=> 3-Keto-4-methylzymosterol. Reaction R07494. No gene is listed for this step.
(9) 3-Keto-4-methylzymosterol <=> 4alpha-Methylzymosterol. Reaction R07495. No gene is listed for this step.
(10) 4alpha-Methylzymosterol <=> 4alpha-Carboxy-5alpha-cholesta-8,24-dien-3beta-ol. Reaction R12403. No gene is listed for this step.
(11) 4alpha-Carboxy-5alpha-cholesta-8,24-dien-3beta-ol <=> Zymosterone. Reaction R12404. No gene is listed for this step.
(12) Zymosterone <=> Zymosterol. Reaction R12405. No gene is listed for this step.
(13) Zymosterol <=> 5alpha-Cholest-8-en-3beta-ol. Zymosterol + NADPH + H+ <=> 5alpha-Cholest-8-en-3beta-ol + NADP+ (R07498, EC 1.3.1.72). Catalysed by Delta24-sterol reductase: 132622879, 132626879, 132635264.
(14) 5alpha-Cholest-8-en-3beta-ol <=> Lathosterol. Lathosterol <=> 5alpha-Cholest-8-en-3beta-ol (R03353, EC 5.3.3.5). Catalysed by cholestenol Delta-isomerase: 132606869.
(15) Lathosterol <=> 7-Dehydrocholesterol. Lathosterol + 2 Ferrocytochrome b5 + Oxygen + 2 H+ <=> 7-Dehydrocholesterol + 2 Ferricytochrome b5 + 2 H2O (R07215, EC 1.14.19.20). Catalysed by Delta7-sterol 5-desaturase: 132622887, 132623652.
(16) 7-Dehydrocholesterol <=> Cholesterol. Cholesterol + NAD+ <=> 7-Dehydrocholesterol + NADH + H+ (R01451, EC 1.3.1.21). Catalysed by 7-dehydrocholesterol reductase: 132603938, 132626326. Alternatively: Cholesterol + NADP+ <=> 7-Dehydrocholesterol + NADPH + H+ (R01456, EC 1.3.1.21). Catalysed by 7-dehydrocholesterol reductase: 132603938, 132626326.

Reaction sequence 95:
(1) 1-Phosphatidyl-D-myo-inositol <=> (GlcNAc)1 (Ino-P)1. UDP-N-acetyl-D-glucosamine + 1-Phosphatidyl-D-myo-inositol <=> UDP + G00143 (R05916, EC 2.4.1.198). Catalysed by phosphatidylinositol N-acetylglucosaminyltransferase subunit A: 132634741; phosphatidylinositol N-acetylglucosaminyltransferase subunit H: 132622610, 132623824; phosphatidylinositol N-acetylglucosaminyltransferase subunit C: 132621955; phosphatidylinositol N-acetylglucosaminyltransferase subunit Q: 132613705; phosphatidylinositol N-acetylglucosaminyltransferase subunit P: 132645856; dolichol phosphate-mannose biosynthesis regulatory protein: 132609691, 132640280.
(2) (GlcNAc)1 (Ino-P)1 <=> (GlcN)1 (Ino-P)1. G00143 + H2O <=> G00144 + Acetate (R05917, EC 3.5.1.89). Catalysed by N-acetylglucosaminylphosphatidylinositol deacetylase: 132627128, 132635572.
(3) (GlcN)1 (Ino-P)1 <=> (GlcN)1 (Ino(acyl)-P)1. G00144 + Palmitoyl-CoA <=> G00145 + CoA (R05918, EC 2.3.-.-). Catalysed by glucosaminylphosphatidylinositol acyltransferase: 132635304.
(4) (GlcN)1 (Ino(acyl)-P)1 <=> (GlcN)1 (Ino(acyl)-P)1 (Man)1. Dolichyl phosphate D-mannose + G00145 <=> Dolichyl phosphate + G00146 (R05919, EC 2.4.1.-). Catalysed by GPI mannosyltransferase 1 subunit M: 132625203; GPI mannosyltransferase 1 subunit X: 132635326.
(5) (GlcN)1 (Ino(acyl)-P)1 (Man)1 <=> (GlcN)1 (Ino(acyl)-P)1 (Man)2. G00146 + Dolichyl phosphate D-mannose <=> G13128 + Dolichyl phosphate (R12350, EC 2.4.1.-). Catalysed by GPI mannosyltransferase 2: 132626046.
(6) (GlcN)1 (Ino(acyl)-P)1 (Man)2 <=> (GlcN)1 (Ino(acyl)-P)1 (Man)2 (EtN)1 (P)1. G13128 + Phosphatidylethanolamine <=> G00148 + 1,2-Diacyl-sn-glycerol (R12351, EC 2.7.-.-). Catalysed by GPI ethanolamine phosphate transferase 1: 132622034.
(7) (GlcN)1 (Ino(acyl)-P)1 (Man)2 (EtN)1 (P)1 <=> (GlcN)1 (Ino(acyl)-P)1 (Man)3 (EtN)1 (P)1. Dolichyl phosphate D-mannose + G00148 <=> Dolichyl phosphate + G00149 (R05922, EC 2.4.1.-). Catalysed by GPI mannosyltransferase 3: 132602873.
(8) (GlcN)1 (Ino(acyl)-P)1 (Man)3 (EtN)1 (P)1 <=> (GlcN)1 (Ino(acyl)-P)1 (Man)3 (EtN)2 (P)2. Phosphatidylethanolamine + G00149 <=> 1,2-Diacyl-sn-glycerol + G13044 (R08107, EC 2.7.-.-). Catalysed by GPI ethanolamine phosphate transferase 2/3 subunit F: 132633089; GPI ethanolamine phosphate transferase 3 subunit O: 132600639.
(9) (GlcN)1 (Ino(acyl)-P)1 (Man)3 (EtN)2 (P)2 <=> (GlcN)1 (Ino(acyl)-P)1 (Man)3 (EtN)3 (P)3. Phosphatidylethanolamine + G13044 <=> 1,2-Diacyl-sn-glycerol + G13152 (R12702, EC 2.7.-.-). Catalysed by GPI ethanolamine phosphate transferase 2/3 subunit F: 132633089; ethanolamine phosphate transferase 2 subunit G: 132613874.

Reaction sequence 96 (genes listed for only part of it):
(1) L-Aspartate <=> 4-Phospho-L-aspartate. Reaction R00480 (132625855, 132606210, 132644688), as in step 1 of reaction sequence 23.
(2) 4-Phospho-L-aspartate <=> L-Aspartate 4-semialdehyde. Reaction R02291 (132625856), as in step 2 of reaction sequence 23.
(3) L-Aspartate 4-semialdehyde <=> L-Homoserine. Reaction R01773 (132606210, 132644688), as in step 3 of reaction sequence 36. Alternatively: Reaction R01775 (132606210, 132644688), as in step 3 of reaction sequence 36.
(4) L-Homoserine <=> O-Succinyl-L-homoserine. Reaction R01777. No gene is listed for this step.
(5) O-Succinyl-L-homoserine <=> L-Cystathionine. O-Succinyl-L-homoserine + L-Cysteine <=> L-Cystathionine + Succinate (R03260, EC 2.5.1.48). Catalysed by cystathionine gamma-synthase: 132620399, 132621300.
(6) From the product of step 3: L-Homoserine <=> O-Phospho-L-homoserine. Reaction R01771 (132614124), as in step 4 of reaction sequence 36.
(7) O-Phospho-L-homoserine <=> L-Cystathionine. Reaction R13363. No gene is listed for this step.
(8) L-Cystathionine <=> L-Homocysteine. L-Cystathionine + H2O <=> L-Homocysteine + Ammonia + Pyruvate (R01286, EC 4.4.1.13). Catalysed by cysteine-S-conjugate beta-lyase: 132607436.
(9) L-Homocysteine <=> L-Methionine. 5-Methyltetrahydropteroyltri-L-glutamate + L-Homocysteine <=> Tetrahydropteroyltri-L-glutamate + L-Methionine (R04405, EC 2.1.1.14). Catalysed by 5-methyltetrahydropteroyltriglutamate--homocysteine methyltransferase: 132607271, 132607617, 132626306.

Reaction sequence 97 (genes listed for only part of it):
(1) Malonyl-[acyl-carrier protein] <=> Malonyl-[acp] methyl ester. Reaction R09543. No gene is listed for this step.
(2) Malonyl-[acp] methyl ester <=> 3-Ketoglutaryl-[acp] methyl ester. Malonyl-[acp] methyl ester + Malonyl-[acyl-carrier protein] <=> 3-Ketoglutaryl-[acp] methyl ester + CO2 + Acyl-carrier protein (R10115, EC 2.3.1.179). Catalysed by 3-oxoacyl-[acyl-carrier-protein] synthase II: 132609237, 132617306, 132617550, 132621691, 132631541, 132633511, 132636939, 132638040, 132638042.
(3) 3-Ketoglutaryl-[acp] methyl ester <=> 3-Hydroxyglutaryl-[acp] methyl ester. 3-Ketoglutaryl-[acp] methyl ester + NADPH + H+ <=> 3-Hydroxyglutaryl-[acp] methyl ester + NADP+ (R10116, EC 1.1.1.100). Catalysed by 3-oxoacyl-[acyl-carrier protein] reductase: 132600892, 132601825, 132625652, 132641240.
(4) 3-Hydroxyglutaryl-[acp] methyl ester <=> Enoylglutaryl-[acp] methyl ester. 3-Hydroxyglutaryl-[acp] methyl ester <=> Enoylglutaryl-[acp] methyl ester + H2O (R10117, EC 4.2.1.59). Catalysed by 3-hydroxyacyl-[acyl-carrier-protein] dehydratase: 132598774, 132606412.
(5) Enoylglutaryl-[acp] methyl ester <=> Glutaryl-[acp] methyl ester. Enoylglutaryl-[acp] methyl ester + NADPH + H+ <=> Glutaryl-[acp] methyl ester + NADP+ (R10118, EC 1.3.1.10). Catalysed by enoyl-[acyl-carrier protein] reductase I: 132607511, 132626001, 132637080.
(6) Glutaryl-[acp] methyl ester <=> 3-Ketopimeloyl-[acp] methyl ester. Glutaryl-[acp] methyl ester + Malonyl-[acyl-carrier protein] <=> 3-Ketopimeloyl-[acp] methyl ester + CO2 + Acyl-carrier protein (R10119, EC 2.3.1.179). Catalysed by 3-oxoacyl-[acyl-carrier-protein] synthase II: 132609237, 132617306, 132617550, 132621691, 132631541, 132633511, 132636939, 132638040, 132638042.
(7) 3-Ketopimeloyl-[acp] methyl ester <=> 3-Hydroxypimeloyl-[acp] methyl ester. 3-Ketopimeloyl-[acp] methyl ester + NADPH + H+ <=> 3-Hydroxypimeloyl-[acp] methyl ester + NADP+ (R10120, EC 1.1.1.100). Catalysed by 3-oxoacyl-[acyl-carrier protein] reductase: 132600892, 132601825, 132625652, 132641240.
(8) 3-Hydroxypimeloyl-[acp] methyl ester <=> Enoylpimeloyl-[acp] methyl ester. 3-Hydroxypimeloyl-[acp] methyl ester <=> Enoylpimeloyl-[acp] methyl ester + H2O (R10121, EC 4.2.1.59). Catalysed by 3-hydroxyacyl-[acyl-carrier-protein] dehydratase: 132598774, 132606412.
(9) Enoylpimeloyl-[acp] methyl ester <=> Pimeloyl-[acyl-carrier protein] methyl ester. Enoylpimeloyl-[acp] methyl ester + NADPH + H+ <=> Pimeloyl-[acyl-carrier protein] methyl ester + NADP+ (R10122, EC 1.3.1.10). Catalysed by enoyl-[acyl-carrier protein] reductase I: 132607511, 132626001, 132637080.
(10) Pimeloyl-[acyl-carrier protein] methyl ester <=> Pimeloyl-[acyl-carrier protein]. Reaction R09725. No gene is listed for this step.

Reaction sequence 98 (genes listed for only part of it):
(1) L-Glutamyl-tRNA(Glu) <=> (S)-4-Amino-5-oxopentanoate. Reaction R04109 (132598881, 132627677), as in step 2 of reaction sequence 18.
(2) (S)-4-Amino-5-oxopentanoate <=> 5-Aminolevulinate. Reaction R02272 (132613885, 132621568), as in step 3 of reaction sequence 18.
(3) 5-Aminolevulinate <=> Porphobilinogen. Reaction R00036 (132604280, 132635606), as in step 4 of reaction sequence 18.
(4) Porphobilinogen <=> Hydroxymethylbilane. Reaction R00084 (132616677, 132636262), as in step 5 of reaction sequence 18.
(5) Hydroxymethylbilane <=> Uroporphyrinogen III. Reaction R03165 (132627906), as in step 6 of reaction sequence 18.
(6) Uroporphyrinogen III <=> Coproporphyrinogen III. Reaction R03197 (132629085, 132638107), as in step 7 of reaction sequence 18.
(7) Coproporphyrinogen III <=> Coproporphyrin III. Coproporphyrinogen III + 3 Oxygen <=> Coproporphyrin III + 3 Hydrogen peroxide (R04178, EC 1.3.3.15). Catalysed by protoporphyrinogen/coproporphyrinogen III oxidase: 132616532, 132644882.
(8) Coproporphyrin III <=> Fe-coproporphyrin III. Fe-coproporphyrin III + 2 H+ <=> Coproporphyrin III + Fe2+ (R11329, EC 4.99.1.9). Catalysed by protoporphyrin/coproporphyrin ferrochelatase: 132635888, 132640946.
(9) Fe-coproporphyrin III <=> Heme. Reaction R11522. No gene is listed for this step.

Reaction sequence 99 (genes listed for only part of it):
(1) UDP-N-acetyl-alpha-D-glucosamine <=> UDP-3-O-(3-hydroxytetradecanoyl)-N-acetylglucosamine. (3R)-3-Hydroxytetradecanoyl-[acyl-carrier protein] + UDP-N-acetyl-alpha-D-glucosamine <=> Acyl-carrier protein + UDP-3-O-(3-hydroxytetradecanoyl)-N-acetylglucosamine (R04567, EC 2.3.1.129). Catalysed by UDP-N-acetylglucosamine acyltransferase: 132636863.
(2) UDP-3-O-(3-hydroxytetradecanoyl)-N-acetylglucosamine <=> UDP-3-O-(3-hydroxytetradecanoyl)-D-glucosamine. UDP-3-O-(3-hydroxytetradecanoyl)-N-acetylglucosamine + H2O <=> UDP-3-O-(3-hydroxytetradecanoyl)-D-glucosamine + Acetate (R04587, EC 3.5.1.108). Catalysed by UDP-3-O-[3-hydroxymyristoyl] N-acetylglucosamine deacetylase: 132640821.
(3) UDP-3-O-(3-hydroxytetradecanoyl)-D-glucosamine <=> UDP-2,3-bis(3-hydroxytetradecanoyl)glucosamine. UDP-3-O-(3-hydroxytetradecanoyl)-D-glucosamine + (3R)-3-Hydroxytetradecanoyl-[acyl-carrier protein] <=> UDP-2,3-bis(3-hydroxytetradecanoyl)glucosamine + Acyl-carrier protein (R04550, EC 2.3.1.191). Catalysed by UDP-3-O-[3-hydroxymyristoyl] glucosamine N-acyltransferase: 132617154.
(4) UDP-2,3-bis(3-hydroxytetradecanoyl)glucosamine <=> Lipid X. Reaction R04549. No gene is listed for this step.
(5) UDP-2,3-bis(3-hydroxytetradecanoyl)glucosamine + Lipid X <=> Lipid A disaccharide. UDP-2,3-bis(3-hydroxytetradecanoyl)glucosamine + Lipid X <=> UDP + Lipid A disaccharide (R04606, EC 2.4.1.182). Catalysed by lipid-A-disaccharide synthase: 132618346.

This pathway is Metabolic pathways - Lycium barbarum (goji berry).
KEGG pathway lbb01100
